AGORA2 Escherichia coli PA32: Nucleotide interconversion
Organism: Escherichia coli PA32
77 reactions and 47 genes.

- 2,3-cyclic UMP(1-) + H2O → 3-UMP(2-) + H+ in the cytosol. 2,3-Cyclic UMP 3-nucleotidohydrolase (EC 3.1.4.16), encoded by ECPA32_RS00850.
- 2,3-Cyclic CMP + H2O → 3-cmp + H+ in the cytosol. 2,3-Cyclic CMP 3-nucleotidohydrolase (EC 3.1.4.16), encoded by ECPA32_RS00850.
- 2,3-Cyclic AMP + H2O → 3-AMP(2-) + H+ in the cytosol. 2,3-Cyclic AMP 3-nucleotidohydrolase (EC 3.1.4.16), encoded by ECPA32_RS00850.
- 2,3-Cyclic GMP + H2O → 3-GMP + H+ in the cytosol. 2,3-Cyclic GMP 3-nucleotidohydrolase (EC 3.1.4.16), encoded by ECPA32_RS00850.
- AMP + ATP ⇌ 2 ADP in the cytosol. Adenylate Kinase (EC 2.7.4.3), encoded by 1005503.3.642_17.peg.
- AMP + triphosphate(5-) ⇌ ADP + Diphosphate in the cytosol. adenylate kinase (Inorganic triphosphate) (EC 2.7.4.3), encoded by ECPA32_RS21995.
- AMP + GTP ⇌ ADP + GDP in the cytosol. Adentylate Kinase (GTP) (EC 2.7.4.10, 2.7.4.4), encoded by 1005503.3.642_17.peg.
- ATP → 3,5-cyclic AMP(1-) + Diphosphate in the cytosol. Adenylate Cyclase (EC 4.6.1.1), encoded by (ECPA32_RS06735 or ECPA32_RS02865) or (ECPA32_RS06735 or ECPA32_RS02865).
- ADPribose + H2O → AMP + 2 H+ + alpha-D-Ribose 5-phosphate in the cytosol. ADPribose Diphosphatase (EC 3.6.1.13), encoded by ECPA32_RS06800.
- AMP + H2O → Adenine + alpha-D-Ribose 5-phosphate in the cytosol. AMP nucleosidase (EC 3.2.2.4), encoded by ECPA32_RS12120.
- Adenine + H2O + H+ → Hypoxanthine + Ammonium in the cytosol. adenine deaminase (EC 3.5.4.2), encoded by ECPA32_RS03560.
- H2O + Hypoxanthine + NAD+ → H+ + NADH + Xanthine in the cytosol. hypoxanthine dehydrogenase (EC 1.17.1.4), encoded by ECPA32_RS23010 or ECPA32_RS07665 or ECPA32_RS07660 or ECPA32_RS07655.
- phosphate + xanthosine ⇌ alpha-D-Ribose 1-phosphate + Xanthine in the cytosol. Purine-Nucleoside Phosphorylase (Xanthosine) (EC 2.4.2.-, 2.4.2.1), encoded by ECPA32_RS00090.
- Adenosine + phosphate ⇌ Adenine + alpha-D-Ribose 1-phosphate in the cytosol. Purine-Nucleoside Phosphorylase (Adenosine) (EC 2.4.2.1), encoded by ECPA32_RS00090.
- P(1),P(4)-bis(5-adenosyl) tetraphosphate(4-) + H2O → 2 ADP + 2 H+ in the cytosol. Ap4A hydrolase (EC 3.6.1.41), encoded by ECPA32_RS24075.
- H2O + adenosine 3,5-bismonophosphate(4-) → AMP + phosphate in the cytosol. 3, 5-Bisphosphate Nucleotidase (EC 3.1.3.7, 3.1.3.97), encoded by ECPA32_RS00845.
- ATP + Cytidine → ADP + CMP + H+ in the cytosol. ATPcytidine 5-Phosphotransferase (EC 2.7.1.213, 2.7.1.48), encoded by ECPA32_RS11680.
- Cytidine + GTP → CMP + GDP + H+ in the cytosol. cytidine kinase (GTP) (EC 2.7.1.213, 2.7.1.48), encoded by ECPA32_RS11680.
- ATP + CMP ⇌ ADP + CDP in the cytosol. Cytidylate Kinase (CMP) (EC 2.7.4.14, 2.7.4.25), encoded by ECPA32_RS19710.
- AMP + CTP ⇌ ADP + CDP in the cytosol. adenylate kinase (CTP), encoded by 1005503.3.642_17.peg.
- ATP + CDP ⇌ ADP + CTP in the cytosol. Nucleoside-Diphosphate Kinase (ATP:CDP) (EC 2.7.4.6), encoded by ECPA32_RS09310.
- CTP + H2O + H+ → Ammonium + UTP in the cytosol. dCTP deaminase (EC 3.5.4.13), encoded by ECPA32_RS11685.
- ATP + Ammonium + UTP → ADP + CTP + 2 H+ + phosphate in the cytosol. CTP Synthase (NH3) (EC 6.3.4.2), encoded by ECPA32_RS08135.
- CTP + Reduced thioredoxin → dCTP + H2O + Oxidized thioredoxin in the cytosol. ribonucleoside-triphosphate reductase (CTP) (EC 1.17.4.2), encoded by ECPA32_RS00735.
- AMP + dCTP ⇌ ADP + dCDP in the cytosol. adenylate kinase (dCTP), encoded by 1005503.3.642_17.peg.
- ATP + dCMP ⇌ ADP + dCDP in the cytosol. Cytidylate Kinase (dCMP) (EC 2.7.4.13, 2.7.4.14, 2.7.4.25), encoded by ECPA32_RS19710.
- ATP + dCDP ⇌ ADP + dCTP in the cytosol. Nucleoside-Diphosphate Kinase (ATP:dCDP) (EC 2.7.4.6), encoded by ECPA32_RS09310.
- dCTP + H2O + H+ → dUTP + Ammonium in the cytosol. dCTP deaminase (EC 3.5.4.13), encoded by ECPA32_RS11685.
- AMP + dUTP ⇌ ADP + dUDP in the cytosol. adenylate kinase (dUTP), encoded by 1005503.3.642_17.peg.
- ATP + dUDP ⇌ ADP + dUTP in the cytosol. Nucleoside-Diphosphate Kinase (ATP:dUDP) (EC 2.7.4.6), encoded by ECPA32_RS09310.
- Cytidine + UTP → CMP + H+ + UDP in the cytosol. UTPcytidine 5-phosphotransferase (EC 2.7.1.48), encoded by ECPA32_RS11680.
- ATP + UDP ⇌ ADP + UTP in the cytosol. Nucleoside-Diphosphate Kinase (ATP:UDP) (EC 2.7.4.6), encoded by 1005503.3.3284_16.peg.
- Reduced thioredoxin + UTP → dUTP + H2O + Oxidized thioredoxin in the cytosol. ribonucleoside-triphosphate reductase (UTP) (EC 1.17.4.2), encoded by ECPA32_RS00735.
- AMP + UTP ⇌ ADP + UDP in the cytosol. Uridine triphosphate:AMP phosphotransferase (EC 2.7.4.10), encoded by 1005503.3.642_17.peg.
- CDP + Reduced thioredoxin → dCDP + H2O + Oxidized thioredoxin in the cytosol. Ribonucleoside-Diphosphate Reductase (CDP) (EC 1.17.4.1), encoded by ECPA32_RS10845 or (ECPA32_RS08645 and ECPA32_RS08650 and ECPA32_RS08655) or ECPA32_RS10850.
- ATP + dGMP ⇌ ADP + dGDP in the cytosol. Deoxyguanylate Kinase (dGMP:ATP) (EC 2.7.4.12, 2.7.4.13, 2.7.4.8), encoded by ECPA32_RS01435 or ECPA32_RS03845.
- AMP + dGTP ⇌ ADP + dGDP in the cytosol. adenylate kinase (dGTP), encoded by 1005503.3.642_17.peg.
- ATP + dGDP ⇌ ADP + dGTP in the cytosol. Nucleoside-Diphosphate Kinase (ATP:dGDP) (EC 2.7.4.6), encoded by ECPA32_RS09310.
- ATP + Deoxyuridine → ADP + dUMP + H+ in the cytosol. Deoxyuridine Kinase (ATP:Deoxyuridine) (EC 2.7.1.145, 2.7.1.21), encoded by ECPA32_RS16665.
- dUMP + 5,10-Methylenetetrahydrofolate → 7,8-Dihydrofolate + dTMP in the cytosol. Thymidylate Synthase (EC 2.1.1.45), encoded by 1005503.3.3585_20.peg.
- ATP + dTMP → ADP + dTDP in the cytosol. DTMP Kinase (EC 2.7.4.12, 2.7.4.13, 2.7.4.9), encoded by ECPA32_RS17850.
- AMP + dTTP ⇌ ADP + dTDP in the cytosol. adenylate kinase (dTTP), encoded by 1005503.3.642_17.peg.
- ATP + dTDP ⇌ ADP + dTTP in the cytosol. Nucleoside-Diphosphate Kinase (ATP:dTDP) (EC 2.7.4.6), encoded by ECPA32_RS09310.
- Deoxyuridine + phosphate ⇌ 2-Deoxy-D-ribose 1-phosphate + uracil in the cytosol. Deoxyuridine Phosphorylase (EC 2.4.2.1, 2.4.2.2, 2.4.2.3, 2.4.2.4), encoded by ECPA32_RS00090.
- Guanosine 3-diphosphate 5-triphosphate + H2O → H+ + phosphate + Guanosine 3,5-bis(diphosphate) in the cytosol. guanosine-5-triphosphate,3-diphosphate diphosphatase (EC 3.6.1.40), encoded by ECPA32_RS03015.
- H2O + Guanosine 3,5-bis(diphosphate) → GDP + Diphosphate in the cytosol. guanosine-3,5-bis(diphosphate) 3-diphosphatase (EC 3.1.7.2), encoded by ECPA32_RS08115 or ECPA32_RS03835.
- H2O + Inosine → Hypoxanthine + D-ribose in the cytosol. Inosine hydrolase (EC 3.2.2.8), encoded by ECPA32_RS11165 or ECPA32_RS24185.
- ATP + GDP ⇌ ADP + GTP in the cytosol. Nucleoside-Diphosphate Kinase (ATP:GDP) (EC 2.7.4.6), encoded by ECPA32_RS09310.
- dAMP(2-) + H2O → 2-deoxyadenosine + phosphate in the cytosol. 5-Nucleotidase (dAMP) (EC 3.1.3.5, 3.1.3.89), encoded by ECPA32_RS21965.
- 2-deoxyadenosine + H2O + H+ → Deoxyinosine + Ammonium in the cytosol. Deoxyadenosine Deaminase (EC 3.5.4.4), encoded by ECPA32_RS14280.
- AMP + H2O → Adenosine + phosphate in the cytosol. 5-Nucleotidase (AMP) (EC 3.1.3.5), encoded by ECPA32_RS21965.
- dGMP + H2O → Deoxyguanosine + phosphate in the cytosol. 5-Nucleotidase (dGMP) (EC 3.1.3.5, 3.1.3.89), encoded by ECPA32_RS21965.
- ADP + Reduced thioredoxin → dADP + H2O + Oxidized thioredoxin in the cytosol. Ribonucleoside-Diphosphate Reductase (ADP) (EC 1.17.4.1), encoded by ECPA32_RS10845 or (ECPA32_RS08645 and ECPA32_RS08655 and ECPA32_RS08650) or ECPA32_RS10850.
- AMP + dATP ⇌ ADP + dADP in the cytosol. adenylate kinase (dATP), encoded by 1005503.3.642_17.peg.
- dATP + GMP ⇌ dADP + GDP in the cytosol. guanylate kinase (GMPdATP) (EC 2.7.4.8), encoded by ECPA32_RS01435 or ECPA32_RS03845.
- ATP + dADP ⇌ ADP + dATP in the cytosol. Nucleoside-Diphosphate Kinase (ATP:dADP) (EC 2.7.4.6), encoded by ECPA32_RS09310.
- ATP + dAMP(2-) ⇌ ADP + dADP in the cytosol. ATP:AMP Phosphotransferase Ec:2.7.4.11, encoded by ECPA32_RS21995.
- GDP + Reduced thioredoxin → dGDP + H2O + Oxidized thioredoxin in the cytosol. Ribonucleoside-Diphosphate Reductase (GDP) (EC 1.17.4.1), encoded by ECPA32_RS10845 or (ECPA32_RS08645 and ECPA32_RS08655 and ECPA32_RS08650) or ECPA32_RS10850.
- Reduced thioredoxin + UDP → dUDP + H2O + Oxidized thioredoxin in the cytosol. Ribonucleoside-Diphosphate Reductase (UDP) (EC 1.17.4.1), encoded by ECPA32_RS10845 or (ECPA32_RS08650 and ECPA32_RS08655 and ECPA32_RS08645) or ECPA32_RS10850.
- ATP + Reduced thioredoxin → dATP + H2O + Oxidized thioredoxin in the cytosol. ribonucleoside-triphosphate reductase (ATP) (EC 1.17.4.2), encoded by ECPA32_RS00735.
- GTP + Reduced thioredoxin → dGTP + H2O + Oxidized thioredoxin in the cytosol. ribonucleoside-triphosphate reductase (GTP) (EC 1.17.4.2), encoded by ECPA32_RS00735.
- ATP + H+ + sulfate → 5-adenylyl sulfate(2-) + Diphosphate in the cytosol. Sulfate Adenylyltransferase (EC 2.7.7.4), encoded by 1005503.3.3503_9.peg or 1005503.3.3504_10.peg.
- 5-adenylyl sulfate(2-) + ATP → ADP + H+ + Phosphoadenosine phosphosulfate in the cytosol. Adenylyl-Sulfate Kinase (EC 2.7.1.25), encoded by 1005503.3.3502.peg.
- ATP + Thymidine → ADP + dTMP + H+ in the cytosol. Thymidine Kinase (ATP:Thymidine) (EC 2.7.1.145, 2.7.1.21), encoded by ECPA32_RS16665.
- ATP + UMP ⇌ ADP + UDP in the cytosol. UMP Kinase (EC 2.7.4.14, 2.7.4.22, 2.7.4.4), no gene assigned.
- L-aspartate + GTP + IMP → N6-(1,2-Dicarboxyethyl)-AMP + GDP + 2 H+ + phosphate in the cytosol. Adenylosuccinate Synthase (EC 6.3.4.4), encoded by 1005503.3.5031.peg.
- Cytidine + ITP(3-) → CMP + H+ + IDP(3-) in the cytosol. ITPcytidine 5-phosphotransferase (EC 2.7.4.14), encoded by ECPA32_RS19710.
- ATP + IDP(3-) ⇌ ADP + ITP(3-) in the cytosol. Nucleoside-Diphosphate Kinase (ATP:IDP) (EC 2.7.4.6), encoded by ECPA32_RS09310.
- ATP + GMP ⇌ ADP + GDP in the cytosol. Guanylate Kinase (GMP:ATP) (EC 2.7.4.8), encoded by ECPA32_RS01435 or ECPA32_RS03845.
- GMP + 2 H+ + NADPH → IMP + NADP+ + Ammonium in the cytosol. GMP Reductase (EC 1.7.1.7), encoded by 1005503.3.263.peg.
- H2O + IMP + NAD+ → H+ + NADH + Xanthosine 5-phosphate in the cytosol. IMP Dehydrogenase (EC 1.1.1.205), encoded by 1005503.3.3273_19.peg.
- ATP + L-glutamine + H2O + Xanthosine 5-phosphate → AMP + L-glutamate + GMP + 2 H+ + Diphosphate in the cytosol. GMP Synthase (EC 6.3.5.2), encoded by 1005503.3.3274_17.peg.
- GMP + H2O → Guanosine + phosphate in the cytosol. 5-Nucleotidase (GMP) (EC 3.1.3.5), encoded by ECPA32_RS21965.
- Guanosine + H2O → Guanine + D-ribose in the cytosol. Guanosine ribohydrolase (EC 3.2.2.1), encoded by ECPA32_RS24185 or ECPA32_RS11165.
- ATP + Guanosine → ADP + GMP + H+ in the cytosol. guanosine kinase (EC 2.7.1.73), encoded by ECPA32_RS21980.
- H2O + Xanthosine 5-phosphate → phosphate + xanthosine in the cytosol. 5-Nucleotidase (XMP) (EC 3.1.3.5), encoded by ECPA32_RS21965.
- H2O + xanthosine → D-ribose + Xanthine in the cytosol. Xanthosine hydrolase (EC 3.2.2.8), encoded by ECPA32_RS11165 or ECPA32_RS24185.

Genes: ECPA32_RS00850, ECPA32_RS03560, 1005503.3.642_17.peg, ECPA32_RS21995, ECPA32_RS06735, ECPA32_RS02865, ECPA32_RS06800, 1005503.3.3502.peg, 1005503.3.5031.peg, ECPA32_RS12120, ECPA32_RS24075, ECPA32_RS00845, ECPA32_RS08135, ECPA32_RS11680, ECPA32_RS19710, ECPA32_RS14280, ECPA32_RS11685, ECPA32_RS01435, ECPA32_RS03845, ECPA32_RS17850, ECPA32_RS16665, ECPA32_RS00090, 1005503.3.263.peg, 1005503.3.3274_17.peg, ECPA32_RS24185, ECPA32_RS11165, ECPA32_RS21980, ECPA32_RS03015, ECPA32_RS23010, ECPA32_RS07665, ECPA32_RS07660, ECPA32_RS07655, 1005503.3.3273_19.peg, ECPA32_RS09310, 1005503.3.3284_16.peg, ECPA32_RS21965, ECPA32_RS08115, ECPA32_RS03835, ECPA32_RS10845, ECPA32_RS08645, ECPA32_RS08655, ECPA32_RS08650, ECPA32_RS10850, ECPA32_RS00735, 1005503.3.3503_9.peg, 1005503.3.3504_10.peg, 1005503.3.3585_20.peg